Nitrogen metabolism - Paenibacillus sp. IHB B 3084
KEGG pathway paih00910
Organism: Paenibacillus sp. IHB B 3084 (Prokaryotes > Bacteria > Bacilli > Paenibacillus)
Genes are placed on KEGG's reference pathway by orthology. The organism may not use every step.
Class: Metabolism > Energy metabolism

The biological process of the nitrogen cycle is a complex interplay among different microorganisms catalyzing different reactions, where nitrogen is found in various oxidation states ranging from +5 in nitrate to -3 in ammonia. The core nitrogen cycle involves four reduction pathways and two oxidation pathways. Nitrogen fixation is the process of reducing atmospheric molecular nitrogen to ammonia, a biologically useful reduced form incorporated into amino acids and other vital compounds. The ability of fixing atmospheric nitrogen by the nitrogenase enzyme complex is present in restricted prokaryotes (diazotrophs). The other reduction pathways are assimilatory nitrate reduction and dissimilatory nitrate reduction both for conversion to ammonia, and denitrification. Denitrification is a respiration in which nitrate or nitrite is reduced as a terminal electron acceptor under low oxygen or anoxic conditions, producing gaseous nitrogen compounds (N2, NO and N2O) to the atmosphere. The two oxidation pathways are nitrification and anaerobic ammonium oxidation (anammox). Nitrification is the oxidation of ammonia (NH3) with oxygen into nitrite followed by the oxidation of nitrite into nitrate. The first step is performed by ammonia-oxidizing microorganisms (e.g., Nitrosomonas and Nitrosococcus) and the second step by nitrite-oxidizing microorganisms (e.g., Nitrobacter). Anammox is a biochemical process of oxidizing ammonium (NH4+) into dinitrogen gas (N2) using nitrite as an electron acceptor. It occurs in the anammoxosome, a membrane bound compartment inside the cytoplasm, of anammox bacteria (e.g., Planctomycetes).

Assimilatory nitrate reduction, nitrate => ammonia (module M00531, complete in this genome)
(1) Nitrate <=> Nitrite. Nitrite + Acceptor + H2O <=> Nitrate + Reduced acceptor (R00798, EC 1.7.99.-). Catalysed by nitrate reductase / nitrite oxidoreductase, alpha subunit: narZ (ASL14_20320); nitrate reductase / nitrite oxidoreductase, beta subunit: narH (ASL14_20325); assimilatory nitrate reductase catalytic subunit: ASL14_22165; nitrate reductase gamma subunit: ASL14_20335.
(2) Nitrite => Ammonia. Ammonia + 2 H2O + 6 Oxidized ferredoxin <=> Nitrite + 6 Reduced ferredoxin + 6 H+ (R00790, EC 1.7.7.1). Catalysed by ferredoxin-nitrite reductase: ASL14_15075. Alternatively: Ammonia + 3 NAD+ + 2 H2O <=> Nitrite + 3 NADH + 3 H+ (R00787, EC 1.7.1.4). Catalysed by nitrite reductase [NAD(P)H] small subunit: ASL14_08715, ASL14_22185; nitrite reductase [NAD(P)H] large subunit: ASL14_08720, ASL14_22160, ASL14_22180. Alternatively: Ammonia + 3 NADP+ + 2 H2O <=> Nitrite + 3 NADPH + 3 H+ (R00789, EC 1.7.1.4). Catalysed by nitrite reductase [NAD(P)H] small subunit: ASL14_08715, ASL14_22185; nitrite reductase [NAD(P)H] large subunit: ASL14_08720, ASL14_22160, ASL14_22180.

Further reactions
Nitrate => Nitrite. Nitrate + Hydroquinone <=> Nitrite + Quinone + H2O (R09497, EC 1.7.5.1). Catalysed by nitrate reductase / nitrite oxidoreductase, alpha subunit: narZ; nitrate reductase / nitrite oxidoreductase, beta subunit: narH; nitrate reductase gamma subunit: ASL14_20335.
Ammonia => L-Glutamine. ATP + L-Glutamate + Ammonia <=> ADP + Orthophosphate + L-Glutamine (R00253, EC 6.3.1.2). Catalysed by glutamine synthetase: ASL14_03870, ASL14_25620.
L-Glutamate <=> Ammonia. L-Glutamate + NADP+ + H2O <=> 2-Oxoglutarate + Ammonia + NADPH + H+ (R00248, EC 1.4.1.13, 1.4.1.4). Catalysed by glutamate dehydrogenase (NADP+): ASL14_20125; glutamate synthase (NADPH) small chain: ASL14_25905.
L-Glutamine => L-Glutamate. 2 L-Glutamate + NADP+ <=> L-Glutamine + 2-Oxoglutarate + NADPH + H+ (R00114, EC 1.4.1.13). Catalysed by glutamate synthase (NADPH) small chain: ASL14_25905.
CO2 => HCO3-. HCO3- + H+ <=> CO2 + H2O (R10092, EC 4.2.1.1). Catalysed by carbonic anhydrase: ASL14_10455; carbonic anhydrase: ASL14_23425.
Hydroxylamine => Ammonia. Ammonia + NAD+ + H2O <=> Hydroxylamine + NADH + H+ (R00143, EC 1.7.99.1). Catalysed by hydroxylamine reductase: ASL14_06265.

Other genes on the map
ASL14_20360: nitrate transporter NarT [K02575]
ASL14_22155: MFS transporter [K02575]

Modules complete in this genome
Assimilatory nitrate reduction, nitrate => ammonia (M00531)
